AGORA2 Streptococcus mutans TCI 163: Glutamate metabolism
Organism: Streptococcus mutans TCI 163
6 reactions and 11 genes.

1. D-Glutamate hydro-lyase (cyclizing)
   D-Glutamate <-> 5-Oxo-D-proline + H2O  (cytosol)
   Genes: K7W_RS0103470 or WP_002261940.1

2. glutamate racemase, EC 5.1.1.3
   D-Glutamate <-> L-glutamate  (cytosol)
   Genes: (racE or K7W_RS0107675) or I6L88_RS05240

3. ATP:L-glutamate 1-phosphotransferase
   ATP + L-glutamate + H+ <-> ADP + L-Glutamyl 1-phosphate  (cytosol)
   Genes: WP_002262488.1 or K7W_RS0101570

4. Glutamine Synthetase, EC 6.3.1.2
   ATP + L-glutamate + Ammonium -> ADP + L-glutamine + H+ + phosphate  (cytosol)
   Genes: K7W_RS0101585

5. L-Glutamate:NADP+ oxidoreductase (transaminating), EC 1.4.1.13
   2 L-glutamate + NADP+ <-> 2-Oxoglutarate + L-glutamine + H+ + NADPH  (cytosol)
   Genes: (K7W_RS0101595 or K7W_RS0101590) and unknown gene

6. glutamate dehydrogenase (NADP), EC 1.4.1.4
   L-glutamate + H2O + NADP+ <-> 2-Oxoglutarate + H+ + NADPH + Ammonium  (cytosol)
   Genes: K7W_RS0104020

Genes: WP_002262488.1, K7W_RS0101570, K7W_RS0101585, K7W_RS0104020, K7W_RS0103470, WP_002261940.1, K7W_RS0101595, K7W_RS0101590, racE, K7W_RS0107675, I6L88_RS05240